Porphyrin and chlorophyll metabolism in Alistipes sp. CHKCI003 (metagenomic species pangenome msp_0543c)
Subsystem of Gut microbiome atlas model msp_0543c, a genome-scale metabolic model of Alistipes sp. CHKCI003 (metagenomic species pangenome msp_0543c). It holds 16 reactions.
The model file names no subsystems; reactions are grouped by the subsystem or pathway that their identifiers have in BiGG, VMH, KEGG or MetaCyc, so a group may be only a fragment of its pathway.

1. 5-Aminolevulinate hydro-lyase(adding 5-aminolevulinate and (rxn00029), EC 4.2.1.24
   2 5-Aminolevulinate => 2 H2O + H+ + Porphobilinogen  (cytosol)

2. Porphobilinogen ammonia-lyase (polymerizing) (rxn00060), EC 2.5.1.61, 4.3.1.8
   H2O + 4 Porphobilinogen => 4 NH3 + Hydroxymethylbilane  (cytosol)

3. Hydroxymethylbilane hydro-lyase(cyclizing) (rxn02264), EC 4.2.1.75
   Hydroxymethylbilane <=> H2O + UroporphyrinogenIII  (cytosol)

4. Uroporphyrinogen-III carboxy-lyase (rxn02288), EC 4.1.1.37
   4 H+ + UroporphyrinogenIII <=> 4 CO2 + CoproporphyrinogenIII  (cytosol)

5. coproporphyrinogen-III:S-adenosyl-L-methionine (rxn04704), EC 1.3.99.22
   2 S-Adenosyl-L-methionine + CoproporphyrinogenIII <=> 2 CO2 + 2 L-Methionine + ProtoporphyrinogenIX + 2 5'-Deoxyadenosine  (cytosol)

6. Fe(II):oxygen oxidoreductase (rxn00056), EC 1.16.3.1
   O2 + 4 H+ + 4 Fe2+ => 2 H2O + 4 fe3  (cytosol)

7. Protoporphyrin ferro-lyase (rxn00224), EC 4.99.1.1
   Protoporphyrin + Fe2+ => Heme + 2 H+  (cytosol)

8. (S)-4-Amino-5-oxopentanoate 4,5-aminomutase (rxn01629), EC 5.4.3.8
   5-Aminolevulinate <=> L-Glutamate1-semialdehyde  (cytosol)

9. L-glutamate-semialdehyde: NADP+ (rxn06591), EC 1.2.1.70
   NADPH + H+ + L-Glutamyl-tRNA-Glu <=> NADP + L-Glutamate1-semialdehyde + tRNA-Glu  (cytosol)

10. L-Glutamate:tRNA(Glu) ligase (AMP-forming) (rxn06937), EC 6.1.1.17, 6.1.1.24
   ATP + L-Glutamate + H+ + tRNA-Glu => PPi + AMP + L-Glutamyl-tRNA-Glu  (cytosol)

11. Uroporphyrinogen I carboxy-lyase (rxn03384), EC 4.1.1.37
   4 H+ + UroporphyrinogenI <=> 4 CO2 + CoproporphyrinogenI  (cytosol)

12. L-threonine-O-3-phosphate carboxy-lyase (rxn04385), EC 4.1.1.81
   H+ + L-Threonine phosphate => CO2 + (R)-1-Aminopropan-2-yl phosphate  (cytosol)

13. cob(I)alamin adenosyltransferase (rxn08194), EC 2.5.1.17
   ATP + Cbl <=> Calomide + Triphosphate  (cytosol)

14. ATP:cob(I)yrinic acid-a,c-diamide Cobeta-adenosyltransferase (rxn03535), EC 2.5.1.17
   Triphosphate + Adenosyl cobyrinate diamide => ATP + Cob(I)yrinate diamide  (cytosol)

15. ATP:cobinamide Cobeta-adenosyltransferase (rxn05029), EC 2.5.1.17
   Triphosphate + Adenosyl cobinamide => ATP + Cobinamide  (cytosol)

16. cobaltochelatase (rxn10476), EC 6.6.1.2
   H2O + ATP + Co2+ + Hydrogenobyrinate diamide <=> ADP + Phosphate + 2 H+ + Cob(II)yrinate diamide  (cytosol)